EColiGenomeScale (ECGS) (klamt-lab/CommModelPy): Tyrosine, Tryptophan, and Phenylalanine Metabolism
Organism: an organism or community that the file does not name
23 reactions.
The model file names no subsystems; reactions are grouped by the subsystem or pathway that their identifiers have in BiGG, VMH, KEGG or MetaCyc, so a group may be only a fragment of its pathway.

- D-Erythrose4-phosphate + H2O + Phosphoenolpyruvate => 2-Dehydro-3-deoxy-D-arabino-heptonate7-phosphate + Phosphate in the cytosol. 3-deoxy-D-arabino-heptulosonate 7-phosphate synthetase (EC 2.5.1.54), no gene assigned.
- 2-Dehydro-3-deoxy-D-arabino-heptonate7-phosphate => 3-Dehydroquinate + Phosphate in the cytosol. 3-dehydroquinate synthase (EC 4.2.3.4), no gene assigned.
- 3-Dehydroquinate => 3-Dehydroshikimate + H2O in the cytosol. 3-dehydroquinate dehydratase, irreversible (EC 4.2.1.10), no gene assigned.
- 3-Dehydroshikimate + H+ + Nicotinamideadeninedinucleotidephosphate-reduced <=> Nicotinamideadeninedinucleotidephosphate + Shikimate in the cytosol. Shikimate dehydrogenase (EC 1.1.1.25, 1.1.1.282), no gene assigned.
- ATP + Shikimate => ADP + H+ + Shikimate5-phosphate in the cytosol. Shikimate kinase (EC 2.7.1.71), no gene assigned.
- Phosphoenolpyruvate + Shikimate5-phosphate <=> 5-O-(1-Carboxyvinyl)-3-phosphoshikimate + Phosphate in the cytosol. 3-phosphoshikimate 1-carboxyvinyltransferase (EC 2.5.1.19), no gene assigned.
- 5-O-(1-Carboxyvinyl)-3-phosphoshikimate => chorismate + Phosphate in the cytosol. Chorismate synthase (EC 4.2.3.5), no gene assigned.
- chorismate + L-Glutamine => Anthranilate + L-Glutamate + H+ + Pyruvate in the cytosol. Anthranilate synthase (EC 4.1.3.27), no gene assigned.
- Acetyl-CoA + Anthranilate => N-Acetylanthranilate + CoenzymeA in the cytosol. Acetyl-CoA:anthranilate acetyltransferase, no gene assigned.
- Anthranilate + 5-Phospho-alpha-D-ribose1-diphosphate => Diphosphate + N-(5-Phospho-D-ribosyl)anthranilate in the cytosol. Anthranilate phosphoribosyltransferase (EC 2.4.2.18), no gene assigned.
- N-(5-Phospho-D-ribosyl)anthranilate => 1-(2-Carboxyphenylamino)-1-deoxy-D-ribulose5-phosphate in the cytosol. Phosphoribosylanthranilate isomerase (irreversible) (EC 5.3.1.24), no gene assigned.
- 1-(2-Carboxyphenylamino)-1-deoxy-D-ribulose5-phosphate + H+ => C#-(3-Indolyl)-glycerol3-phosphate + CO2 + H2O in the cytosol. Indole-3-glycerol-phosphate synthase (EC 4.1.1.48), no gene assigned.
- C#-(3-Indolyl)-glycerol3-phosphate + L-Serine => Glyceraldehyde3-phosphate + H2O + L-Tryptophan in the cytosol. Tryptophan synthase (indoleglycerol phosphate) (EC 4.2.1.20), no gene assigned.
- H2O + L-Tryptophan <=> Indole + Ammonium + Pyruvate in the cytosol. Tryptophanase (L-tryptophan) (EC 4.1.99.1), no gene assigned.
- Indole + L-Serine => H2O + L-Tryptophan in the cytosol. Tryptophan synthase (indole) (EC 4.2.1.122, 4.2.1.20), no gene assigned.
- C#-(3-Indolyl)-glycerol3-phosphate => Glyceraldehyde3-phosphate + Indole in the cytosol. Tryptophan synthase (indoleglycerol phosphate) (EC 4.1.2.8, 4.2.1.20), no gene assigned.
- 2-Oxoglutarate + L-Phenylalanine <=> L-Glutamate + Phenylpyruvate in the cytosol. Phenylalanine transaminase (EC 2.6.1.1, 2.6.1.5, 2.6.1.57), no gene assigned.
- 2-Oxoglutarate + L-Tyrosine <=> 3-(4-Hydroxyphenyl)pyruvate + L-Glutamate in the cytosol. Tyrosine transaminase (EC 2.6.1.1, 2.6.1.5, 2.6.1.57), no gene assigned.
- chorismate => Prephenate in the cytosol. Chorismate mutase (EC 5.4.99.5), no gene assigned.
- Nicotinamideadeninedinucleotide + Prephenate => 3-(4-Hydroxyphenyl)pyruvate + CO2 + Nicotinamideadeninedinucleotide-reduced in the cytosol. Prephenate dehydrogenase (EC 1.3.1.12), no gene assigned.
- Nicotinamideadeninedinucleotide + Quinate <=> 3-Dehydroquinate + 2 H+ + Nicotinamideadeninedinucleotide-reduced in the cytosol. Quinate dehydrogenase (EC 1.1.1.24, 1.1.1.282), no gene assigned.
- H+ + Prephenate => CO2 + H2O + Phenylpyruvate in the cytosol. Prephenate dehydratase (EC 4.2.1.51, 4.2.1.91), no gene assigned.
- H2O + Phosphotyrosine => Phosphate + L-Tyrosine in the periplasm. Phospho-L-tyrosine phosphatase (periplasmic), no gene assigned.